Lactobacillus dextrinicus DSM 20335 (Tjmoutinho/Lactobacillus): Porphyrin and chlorophyll metabolism
Organism: Lapidilactobacillus dextrinicus DSM 20335
15 reactions and 3 genes.
The model file names no subsystems; reactions are grouped by the subsystem or pathway that their identifiers have in BiGG, VMH, KEGG or MetaCyc, so a group may be only a fragment of its pathway.

- ATP + L-Glutamate + tRNA-Glu => PPi + AMP + H+ + L-Glutamyl-tRNA-Glu in the cytosol. L-Glutamate:tRNA(Glu) ligase (AMP-forming) (EC 6.1.1.17, 6.1.1.24), encoded by 1423738_._3_._peg_._1571.
- O2 + 2 H+ + CoproporphyrinogenIII <=> 2 H2O + 2 CO2 + ProtoporphyrinogenIX in the cytosol. Coproporphyrinogen:oxygen oxidoreductase(decarboxylating) (EC 1.3.3.3), encoded by 1423738_._3_._peg_._1549.
- 4 CO2 + CoproporphyrinogenIII => 4 H+ + UroporphyrinogenIII in the cytosol. Uroporphyrinogen-III carboxy-lyase (EC 4.1.1.37), no gene assigned.
- 2 S-Adenosyl-L-methionine + UroporphyrinogenIII => 2 S-Adenosyl-homocysteine + H+ + Precorrin 2 in the cytosol. S-Adenosyl-L-methionine:uroporphyrin-III C-methyltransferase (EC 2.1.1.107), no gene assigned.
- NAD + Precorrin 2 => NADH + 2 H+ + Sirohydrochlorin in the cytosol. S-Adenosyl-L-methionine:uroporphyrin-III C-methyltransferase (EC 1.3.1.76), no gene assigned.
- Sirohydrochlorin + Fe2+ => 2 H+ + Siroheme in the cytosol. S-Adenosyl-L-methionine:uroporphyrin-III C-methyltransferase (EC 4.99.1.4), no gene assigned.
- Nicotinate ribonucleotide + Dimethylbenzimidazole => H+ + Niacin + alpha-Ribazole 5'-phosphate in the cytosol. Nicotinate-nucleotide:dimethylbenzimidazole phospho-D-ribosyltransferase (EC 2.4.2.21), no gene assigned.
- H2O + alpha-Ribazole 5'-phosphate => Phosphate + alpha-Ribazole in the cytosol. alpha-ribazole 5-phosphate phosphatase (EC 3.1.3.73), no gene assigned.
- alpha-Ribazole + Adenosylcobinamide-GDP => H+ + GMP + Calomide in the cytosol. Adenosylcobalamin 5'-phosphate synthase (EC 2.7.8.26), no gene assigned.
- ATP + H+ + Cobinamide => Triphosphate + Adenosyl cobinamide in the cytosol. ATP:cobinamide Cobeta-adenosyltransferase (EC 2.5.1.17), no gene assigned.
- ATP + Adenosyl cobinamide => ADP + H+ + Adenosyl cobinamide phosphate in the cytosol. Adenosyl cobinamide kinase (EC 2.7.1.156), no gene assigned.
- GTP + Adenosyl cobinamide phosphate => PPi + H+ + Adenosylcobinamide-GDP in the cytosol. Adenosyl cobinamide phosphate guanyltransferase (EC 2.7.7.62), no gene assigned.
- 6 H2O + 2 Protoporphyrin => 3 O2 + 2 ProtoporphyrinogenIX in the cytosol. Protoporphyrinogen-IX:oxygen oxidoreductase (EC 1.3.3.4), no gene assigned.
- 2 H2O + 4 fe3 => O2 + 4 H+ + 4 Fe2+ in the cytosol. Fe(II):oxygen oxidoreductase (EC 1.16.3.1), no gene assigned.
- Protoporphyrin + Fe2+ <=> Heme + 2 H+ in the cytosol. protoheme ferro-lyase (protoporphyrin-forming) (EC 4.99.1.1), encoded by 1423738_._3_._peg_._195.